Phosphatidylcholine Biosynthesis PC(16:1(9Z)/22:1(13Z)) (SMP0014353, PW015224)

Organism: Homo sapiens
Category: Metabolite Pathway / Metabolic

Description
Phosphatidylcholines (PC) are a class of phospholipids that incorporate a phosphocholine headgroup into a diacylglycerol backbone. They are the most abundant phospholipid in eukaryotic cell membranes and has both structural and signalling roles. In eukaryotes, there exist two phosphatidylcholine biosynthesis pathways: the Kennedy pathway and the methylation pathway. The Kennedy pathway begins with the direct phosphorylation of free choline into phosphocholine followed by conversion into CDP-choline and subsequently phosphatidylcholine. It is the major synthesis route in animals. The methylation pathway involves the 3 successive methylations of phosphatidylethanolamine to form phosphatidylcholine. The first reaction of the Kennedy pathway involves the cytosol-localized enzyme choline/ethanolamine kinase catalyzing the conversion of choline into phosphocholine. Second, choline-phosphate cytidylyltransferase, localized to the endoplasmic reticulum membrane, catalyzes the conversion of phosphocholine to CDP-choline. Last, choline/ethanolaminephosphotransferase catalyzes phosphatidylcholine biosynthesis from CDP-choline. It requires either magnesium or manganese ions as cofactors. A parallel Kennedy pathway forms phosphatidylethanolamine from ethanolamine - the only difference being a different enzyme, ethanolamine-phosphate cytidylyltransferase, catalyzing the second step. Phosphatidylethanolamine is also synthesized from phosphatidylserine in the mitochondrial membrane by phosphatidylserine decarboxylase. Phosphatidylethanolamine funnels into the methylation pathway in which phosphatidylethanolamine N-methyltransferase (PEMT) then catalyzes three sequential N-methylation steps to convert phosphatidylethanolamine to phosphatidylcholine. PEMT uses S-adenosyl-L-methionine as a methyl donor.

Reactions
1. Ethanolamine + Adenosine triphosphate => Adenosine diphosphate + Hydrogen Ion + O-Phosphoethanolamine; catalyst: Choline kinase alpha (CHKA); EC 2.7.1.82
2. Cytidine triphosphate + O-Phosphoethanolamine => CDP-Ethanolamine + Pyrophosphate; catalyst: Ethanolamine-phosphate cytidylyltransferase (PCYT2); EC 2.7.7.14
3. CDP-Ethanolamine + DG(16:1(9Z)/22:1(13Z)/0:0) => Cytidine monophosphate + PE(16:1(9Z)/22:1(13Z)); catalyst: Choline/ethanolaminephosphotransferase 1 (CEPT1)
4. PE(16:1(9Z)/22:1(13Z)) + S-Adenosylmethionine => S-Adenosylhomocysteine + PE-NMe(16:1(9Z)/22:1(13Z)); catalyst: Phosphatidylethanolamine N-methyltransferase (PEMT)
5. PE-NMe(16:1(9Z)/22:1(13Z)) + S-Adenosylmethionine => S-Adenosylhomocysteine + PE-NMe2(16:1(9Z)/22:1(13Z)); catalyst: Phosphatidylethanolamine N-methyltransferase (PEMT); EC 2.1.1.71
6. PE-NMe2(16:1(9Z)/22:1(13Z)) + S-Adenosylmethionine => S-Adenosylhomocysteine + PC(16:1(9Z)/22:1(13Z)); catalyst: Phosphatidylethanolamine N-methyltransferase (PEMT); EC 2.1.1.71
7. Choline + Adenosine triphosphate => Adenosine diphosphate + Phosphorylcholine; catalyst: Choline kinase alpha (CHKA)
8. Cytidine triphosphate + Phosphorylcholine => CDP-Choline + Pyrophosphate; catalyst: Choline-phosphate cytidylyltransferase A (PCYT1A); EC 2.7.7.15
9. DG(16:1(9Z)/22:1(13Z)/0:0) + CDP-Choline => Cytidine monophosphate + Hydrogen Ion + PC(16:1(9Z)/22:1(13Z)); catalyst: Choline/ethanolaminephosphotransferase 1 (CEPT1)
10. PS(16:1(9Z)/22:1(13Z)) => PE(16:1(9Z)/22:1(13Z)) + Carbon dioxide; catalyst: Phosphatidylserine decarboxylase proenzyme (PISD)

Proteins
Phosphatidylethanolamine N-methyltransferase (PEMT, Q9UBM1); Phosphatidylserine decarboxylase proenzyme (PISD, Q9UG56); Ethanolamine-phosphate cytidylyltransferase (PCYT2, Q99447); Choline/ethanolaminephosphotransferase 1 (CEPT1, Q9Y6K0); Choline kinase alpha (CHKA, P35790); Choline-phosphate cytidylyltransferase A (PCYT1A, P49585)

Metabolites
Adenosine diphosphate; Adenosine triphosphate; CDP-Choline; CDP-Ethanolamine; Carbon dioxide; Choline; Cytidine monophosphate; Cytidine triphosphate; DG(16:1(9Z)/22:1(13Z)/0:0); Ethanolamine; Hydrogen Ion; O-Phosphoethanolamine; PC(16:1(9Z)/22:1(13Z)); PE(16:1(9Z)/22:1(13Z)); PE-NMe(16:1(9Z)/22:1(13Z)); PE-NMe2(16:1(9Z)/22:1(13Z)); PS(16:1(9Z)/22:1(13Z)); Phosphorylcholine; Pyrophosphate; S-Adenosylhomocysteine; S-Adenosylmethionine

References
PMID 19915674, PMID 22791820, PMID 10893425, PMID 24387990, PMID 24387991, PMID 7918629, PMID 9083101, PMID 14702039